EMBL GEMs Geodermatophilus obscurus DSM 43161: Murein Recycling
Organism: Geodermatophilus obscurus DSM 43161
18 reactions and 8 genes.
The model file names no subsystems; reactions are grouped by the subsystem or pathway that their identifiers have in BiGG, VMH, KEGG or MetaCyc, so a group may be only a fragment of its pathway.

reaction | equation | compartment | EC | gene rule | PMID
ALAALAD: D-alanine-D-alanine dipeptidase | D-Alanyl-D-alanine + H2O => 2 D-Alanine | cytosol | 3.4.13.22 | WP_075013401.1 | -
MDDEP3pp: Murein D,D-endopeptidase (murein5px4p) (periplasm) | H2O + Two disacharide linked murein units, pentapeptide crosslinked tetrapeptide (A2pm->D-ala) (middle of chain) => Two linked disacharide pentapeptide and tetrapeptide murein units (uncrosslinked, middle of chain) | periplasm | - | WP_083427160.1 | -
MDDEP4pp: Murein D,D-endopeptidase (murein4px4px4p) (periplasm) | H2O + Three disacharide linked murein units (tetrapeptide crosslinked tetrapeptide (A2pm->D-ala) & tetrapeptide corsslinked tetrapeptide (A2pm->D-ala)) (middle of chain) => Three disacharide linked murein units (tetrapeptide crosslinked tetrapeptide (A2pm->D-ala), one uncrosslinked tetrapaptide) (middle of chain) | periplasm | - | WP_083427160.1 | -
MLTGY4pp: Murein lytic transglycosylase (murein4px4p4p) (periplasm) | Three disacharide linked murein units (tetrapeptide crosslinked tetrapeptide (A2pm->D-ala), one uncrosslinked tetrapaptide) (middle of chain) => N-Acetyl-D-glucosamine(anhydrous)N-Acetylmuramyl-tetrapeptide + Two disacharide linked murein units, tetrapeptide corsslinked tetrapeptide (A2pm->D-ala) (middle of chain) | periplasm | - | WP_075012280.1 | -
AGM4PCPpp: N-Acetyl-D-glucosamine(anhydrous)N-Acetylmuramyl-tetrapeptide L,D-carboxypeptidase (periplasmic) | N-Acetyl-D-glucosamine(anhydrous)N-Acetylmuramyl-tetrapeptide + H2O => D-Alanine + N-Acetyl-D-glucosamine(anhydrous)N-Acetylmuramyl-tripeptide | periplasm | - | - | -
AGM3PApp: N-Acetyl-D-glucosamine(anhydrous)N-Acetylmuramyl-tripeptide amidase (periplasm) | N-Acetyl-D-glucosamine(anhydrous)N-Acetylmuramyl-tripeptide + H2O => L-alanine-D-glutamate-meso-2,6-diaminoheptanedioate + N-Acetyl-D-glucosamine(anhydrous)N-Acetylmuramic acid | periplasm | - | - | -
AGM4Pt2pp: GlcNAc-anhMurNAc tetrapeptide transport in via proton symport (periplasm) | N-Acetyl-D-glucosamine(anhydrous)N-Acetylmuramyl-tetrapeptide [periplasm] + H+ [periplasm] => N-Acetyl-D-glucosamine(anhydrous)N-Acetylmuramyl-tetrapeptide [cytosol] + H+ [cytosol] | several | - | - | -
AGM4PH: N-Acetyl-D-glucosamine(anhydrous)N-Acetylmuramyl-tetrapeptide beta -1,4-N-acetylglucosaminidase | N-Acetyl-D-glucosamine(anhydrous)N-Acetylmuramyl-tetrapeptide + H2O => N-Acetyl-D-glucosamine + 1,6-anhydrous-N-Acetylmuramyl-tetrapeptide | cytosol | - | - | -
ACGAMK: N-acetylglucosamine kinase | N-Acetyl-D-glucosamine + ATP => N-Acetyl-D-glucosamine 6-phosphate + ADP + H+ | cytosol | 2.7.1.59 | - | -
AM4PA: Anhydrous-N-Acetylmuramyl-tetrapeptide amidase | 1,6-anhydrous-N-Acetylmuramyl-tetrapeptide + H2O => L-alanine-D-glutamate-meso-2,6-diaminoheptanedioate-D-alanine + 1,6-anhydrous-N-Acetylmuramate | cytosol | - | - | -
UM4PL: UDP-N-acetylmuramate:L-alanyl-gamma-D-glutamyl-meso-diaminopimelate-D-alanine ligase | L-alanine-D-glutamate-meso-2,6-diaminoheptanedioate-D-alanine + ATP + UDP-N-acetylmuramate => ADP + H+ + Phosphate + UDP-N-acetylmuramoyl-L-alanyl-D-gamma-glutamyl-meso-2,6-diaminopimelate-D-alanine | cytosol | - | - | -
UM4PCP: UDP-N-acetylmuramoyl-L-alanyl-D-gamma-glutamyl-meso-2,6-diaminopimelate-D-alanine L,D-carboxypeptidase | H2O + UDP-N-acetylmuramoyl-L-alanyl-D-gamma-glutamyl-meso-2,6-diaminopimelate-D-alanine => D-Alanine + UDP-N-acetylmuramoyl-L-alanyl-D-gamma-glutamyl-meso-2,6-diaminopimelate | cytosol | - | - | -
ANHMK: 1,6-anhydrous-N-Acetylmuramate kinase | 1,6-anhydrous-N-Acetylmuramate + ATP + H2O => N-acetylmuramate 6-phosphate + ADP + H+ | cytosol | - | - | -
MDDEP1pp: Murein D,D-endopeptidase (murein4px4p) (periplasm) | H2O + Two disacharide linked murein units, tetrapeptide corsslinked tetrapeptide (A2pm->D-ala) (middle of chain) => Two linked disacharide tetrapeptide murein units (uncrosslinked, middle of chain) | periplasm | - | WP_083427160.1 | -
MLTGY1pp: Murein lytic transglycosylase (murein4p4p) (periplasm) | Two linked disacharide tetrapeptide murein units (uncrosslinked, middle of chain) => 2 N-Acetyl-D-glucosamine(anhydrous)N-Acetylmuramyl-tetrapeptide | periplasm | - | WP_075012280.1 | -
MLDEP2pp: Murein L,D-endopeptidase (murein5px3p) (periplasm) | H2O + Two disacharide linked murein units, pentapeptide corsslinked tripeptide (A2pm->A2pm) (middle of chain) => Two linked disacharide pentapeptide and tripeptide murein units (uncrosslinked, middle of chain) | periplasm | - | WP_075012664.1 or WP_075014476.1 or WP_075014477.1 or WP_075015092.1 or WP_083427248.1 | -
MLTGY2pp: Murein lytic transglycosylase (murein4p3p) (periplasm) | Two linked disacharide tetrapeptide and tripeptide murein units (uncrosslinked, middle of chain) => N-Acetyl-D-glucosamine(anhydrous)N-Acetylmuramyl-tripeptide + N-Acetyl-D-glucosamine(anhydrous)N-Acetylmuramyl-tetrapeptide | periplasm | - | WP_075012280.1 | -
MLTGY3pp: Murein lytic transglycosylase (murein3p3p) (periplasm) | Two linked disacharide tripeptide murein units (uncrosslinked, middle of chain) => 2 N-Acetyl-D-glucosamine(anhydrous)N-Acetylmuramyl-tripeptide | periplasm | - | WP_075012280.1 | -

Genes: WP_075013401.1, WP_083427160.1, WP_075012664.1, WP_075014476.1, WP_075014477.1, WP_075015092.1, WP_083427248.1, WP_075012280.1